A KEGG organism pathway
Organism: Phormidium yuhuli (Prokaryotes > Bacteria > Cyanobacteriota > Phormidium)
The steps and any description are KEGG's general ones. This genome's genes are matched to them by orthology.
Only part of this genome's gene assignments is listed here.

## Reaction sequence 1
Step 1: Sulfate => Adenylyl sulfate. ATP + Sulfate <=> Diphosphate + Adenylyl sulfate (R00529, EC 2.7.7.4). Catalysed by sulfate adenylyltransferase: sat (NEA10_00095).
Step 2: Adenylyl sulfate => 3'-Phosphoadenylyl sulfate. ATP + Adenylyl sulfate <=> ADP + 3'-Phosphoadenylyl sulfate (R00509, EC 2.7.1.25). Catalysed by adenylylsulfate kinase: cysC (NEA10_06755).
Step 3: 3'-Phosphoadenylyl sulfate => Sulfite. Thioredoxin + 3'-Phosphoadenylyl sulfate <=> Thioredoxin disulfide + Sulfite + Adenosine 3',5'-bisphosphate (R02021, EC 1.8.4.8). Catalysed by phosphoadenosine phosphosulfate reductase: cysH (NEA10_04515).
Step 4: Sulfite => Hydrogen sulfide. Hydrogen sulfide + 6 Oxidized ferredoxin + 3 H2O <=> Sulfite + 6 Reduced ferredoxin + 6 H+ (R00859, EC 1.8.7.1). Catalysed by sulfite reductase (ferredoxin): sir (NEA10_01660).

## Further reactions
- Hydrogen sulfide => L-Cysteine. O-Acetyl-L-serine + Hydrogen sulfide <=> L-Cysteine + Acetate (R00897, EC 2.5.1.47). Catalysed by cysteine synthase: cysK (NEA10_03580), NEA10_08850.

Name of this pathway: Sulfur cycle - Phormidium yuhuli
KEGG pathway pyh01320
Class: Pathway map

## Modules complete in this genome
- Cysteine biosynthesis, serine => cysteine (M00021)
- Assimilatory sulfate reduction, sulfate => H2S (M00176)
